AGORA2 Klebsiella pneumoniae subsp pneumoniae KPNIH17: Exchange/demand reaction
Organism: Klebsiella pneumoniae subsp pneumoniae KPNIH17
253 reactions and 117 genes.
Reactions are grouped by the subsystem they have in other AGORA2 strains.

reaction | equation | compartment | EC | gene rule | PMID
Demand for ATP, Cytosolic | ATP + H2O => ADP + H+ + phosphate | cytoplasm | - | - | -
DNA replication | => DNA replication | cytoplasm | - | KPNIH17_RS24910 and unknown gene and (WP_002901763.1 or KPNIH17_RS07335) and KPNIH17_RS22250 and KPNIH17_RS08900 and (WP_004152654.1 or KPNIH17_RS01165 or KPNIH17_RS00960 or WP_004152644.1 or KPNIH17_RS10985) and KPNIH17_RS23990 and KPNIH17_RS07115 and unknown gene and (KPNIH17_RS08915 or WP_004151531.1) and unknown gene and KPNIH17_RS26290 and KPNIH17_RS08320 and unknown gene and (WP_002917631.1 or WP_004152207.1 or KPNIH17_RS23800 or WP_002889890.1) and unknown genes and KPNIH17_RS05155 and KPNIH17_RS09815 and KPNIH17_RS08905 and unknown gene and (KPNIH17_RS26870 or WP_002913012.1) and KPNIH17_RS23955 | -
Protein biosynthesis | => Protein biosynthesis | cytoplasm | - | KPNIH17_RS02620 and KPNIH17_RS02530 and KPNIH17_RS23805 and KPNIH17_RS19005 and KPNIH17_RS23295 and KPNIH17_RS03405 and unknown gene and KPNIH17_RS02565 and KPNIH17_RS02610 and KPNIH17_RS02590 and KPNIH17_RS23015 and KPNIH17_RS26330 and KPNIH17_RS27260 and KPNIH17_RS13630 and (KPNIH17_RS17260 or KPNIH17_RS02695) and KPNIH17_RS15945 and KPNIH17_RS02635 and KPNIH17_RS02600 and KPNIH17_RS12600 and KPNIH17_RS02510 and KPNIH17_RS13640 and KPNIH17_RS07040 and KPNIH17_RS03410 and KPNIH17_RS15985 and KPNIH17_RS02625 and unknown gene and KPNIH17_RS02615 and KPNIH17_RS02560 and KPNIH17_RS02555 and KPNIH17_RS23190 and (KPNIH17_RS09230 or KPNIH17_RS18010) and (KPNIH17_RS30910 or KPNIH17_RS22170) and KPNIH17_RS02585 and KPNIH17_RS12265 and (WP_002919147.1 or KPNIH17_RS02480) and KPNIH17_RS02570 and KPNIH17_RS12270 and KPNIH17_RS13645 and KPNIH17_RS09770 and KPNIH17_RS17400 and KPNIH17_RS02540 and KPNIH17_RS23185 and KPNIH17_RS17405 and KPNIH17_RS13635 and KPNIH17_RS05625 and KPNIH17_RS10480 and KPNIH17_RS02550 and unknown gene and KPNIH17_RS20345 and KPNIH17_RS10640 and (KPNIH17_RS22165 or KPNIH17_RS08315) and KPNIH17_RS02545 and KPNIH17_RS05345 and KPNIH17_RS02640 and KPNIH17_RS02520 and KPNIH17_RS12255 and KPNIH17_RS20945 and KPNIH17_RS02605 and KPNIH17_RS19015 and KPNIH17_RS23020 and KPNIH17_RS05620 and KPNIH17_RS03400 and KPNIH17_RS20960 and KPNIH17_RS08895 and KPNIH17_RS02525 and KPNIH17_RS07135 and KPNIH17_RS22400 and KPNIH17_RS02580 and unknown gene and KPNIH17_RS02595 and KPNIH17_RS06720 and KPNIH17_RS05340 and KPNIH17_RS11945 and KPNIH17_RS24920 and KPNIH17_RS02630 and KPNIH17_RS13625 and KPNIH17_RS02575 | -
RNA transcription | => RNA transcription | cytoplasm | - | unknown gene and KPNIH17_RS03420 and unknown gene and (KPNIH17_RS30565 or WP_004151535.1) and KPNIH17_RS20955 and unknown gene and KPNIH17_RS26510 and (KPNIH17_RS23275 or WP_002918252.1) and (WP_004144518.1 or KPNIH17_RS23795) and KPNIH17_RS02515 and KPNIH17_RS06485 and KPNIH17_RS03415 and KPNIH17_RS23870 | -
Boundary reactions, cytoplasm, leaves the system: 2-(Hydroxymethyl)phenol; 4-Hydroxy-benzyl alcohol; 5-deoxyribose; 5-Methylthio-D-ribose; S-Adenosyl-4-methylthio-2-oxobutanoate; Hydroquinone; Sodium; Biotin; 5-Deoxyadenosine; KDO(2)-lipid IV(A) with laurate; [ThiS protein].
Boundary reactions, cytoplasm, both ways: 4,5-dihydroxy-2,3-pentanedione; Produced biomass; 5,6-Dimethylbenzimidazole; Sulfur; Thiocarboxy-[ThiS protein].
Boundary reactions, extracellular, both ways: (S)-propane-1,2-diol; Propane-1,3-diol; 1,5-Diaminopentane; 2-Demethylmenaquinone 8; 2-Hydroxyphenylacetate; (3,4-dihydroxyphenyl)acetate; L-dopa; 3-Hydroxyphenylacetate; 4-Aminobutanoate; (4-hydroxyphenyl)acetaldehyde; 5-Aminosalicylic Acid (Mesalamine); 5-Fluorouracil; 7-Aminoclonazepam; chenodeoxycholate; L-cysteate(1-); L-arabinitol; Acetate; N-Acetyl-5-Aminosalicylic Acid; Acetaldehyde; N-acetyl-D-glucosamine; N-Acetylisoniazid; (R)-Acetoin; Adenosine; Adenosylcobalamin; 2-Oxoglutarate; D-alanine; L-alanine; L-alanyl-L-aspartate; L-alanyl-L-glutamine; L-alanyl-L-glutamate; L-alanylglycine; L-alanyl-L-histidine; L-alanyl-L-leucine; L-alanyl-L-threonine; Allantoin; 7-Amino Nitrozepam; L-arabinose; Arabinotriose; Arbutin; L-arginine; arsenite; arsenate; L-aspartate; (R)-3-hydroxybutyrate; R R 2 3 Butanediol; butanesulfonate; benzoate; Benzamide; calcium(2+); Cob(I)alamin; Cob(II)alamin; Cadmium; cellobiose; L-cysteinylglycine; Chloramphenicol; Choline; Cholate; Citrate; Chloride; Carbon dioxide; Co2+; cytosine; Cu2+; Cytidine; Clonazepam; 2-deoxyadenosine; deoxycholic acid; Deoxycytidine; Gemcitabine; 2,2-Difluorodeoxyuridine; glycochenodeoxycholate; Deoxyguanosine; 2,3-dihydroxicinnamic acid; 3-(2,3-Dihydroxyphenyl)propanoate; Diacetyl; Deoxyinosine; Dimethyl sulfide; Dimethyl sulfoxide; Dopamine; 2-deoxy-D-ribose; Deoxyuridine; Ethanolamine; ethanesulfonate; Ethanol; formaldehyde; 5-Fluorocytosine; Fe2+; Fe3+; Ferrichrome; Formate; D-Fructose; L-Fucose 1-phosphate; L-fucose; Fumarate; D-Glucose 6-phosphate; D-Galactose; D-Galactarate; D-Galactonate; galactitol; D-Galacturonate; D-Glucosamine; glycocholate; D-glucose; D-gluconate; D-glucarate(2-); D-glucuronate; L-glutamine; L-glutamate; Glycine; Glycyl-L-asparagine; Glycyl-L-aspartate; glycine betaine; Glycerol; Glycerol 3-phosphate; Gly-Cys; Glycyl-L-glutamine; Glycyl-L-glutamate; Glycylleucine; Glycyl-L-methionine; Glycylphenylalanine; Glycylproline; Glycyl-L-tyrosine; Guanosine; proton; Hydrogen; Water; Hexadecanoate (n-C16:0); hexanesulfonate; Hg2+; L-histidine; Hypoxanthine; L-isoleucine; myo-inositol; Inosine; Isethionic acid; Isoniazid; potassium; Kestose (2 fru, 1 glc inulin-type fructo-oligosaccharide); Kestopentaose (4 fru, 1 glc inulin-type fructo-oligosaccharide); Kestotetraose (3 fru, 1 glc inulin-type fructo-oligosaccharide); D-lactate; L-lactate; Lactulose; Lactose; L-leucine; L-lysine; L-malate; Maltose; Maltohexaose; maltotriose.
Boundary reactions, extracellular, both ways: D-Mannose; D-Mannose 6-phosphate; mannotriose (beta-1,4); Melibiose; methanol; D-Methionine; L-methionine; L-methionyl-L-alanine; L-methionine-R-sulfoxide; L-Methionine Sulfoxide; magnesium; methylammonium; Mn2+; D-Mannitol; 3-(n-Morpholino)Propanesulfonic Acid; Menaquinone 8; methanesulfonate; Sodium; Nicotinate; Nicotinamide; Nitrosochloramphenicol; Ammonium; nickel; NMN; Nitrite; Nitrate; Nitrazepam, Benzalin, Neozepam; O2; octadecanoate (n-C18:0); Ornithine; oxalate(2-); Lead; p-Cresol; L-phenylalanine; Protoheme; hydrogenphosphate; Pimelate; (R)-Pantothenate; Diphosphate; Phenylpropanoate; L-proline; Putrescine; R406; R788 (Fostamatinib); Raffinose; D-ribose; Riboflavin; L-Rhamnose; Salicin; D-glucitol; D-serine; L-serine; Siroheme; sulfate; Spermidine; L-Sorbose; Stachyose; Succinate; Sucrose; sulfoacetate; Taurine; taurocholate; taurochenodeoxycholate; Taurodeoxycholic acid; Thiamin; L-threonine; Thymidine; trimethylamine; Trimethylamine N-oxide; Trehalose; L-tryptophan; thiosulfate(2-); tetradecanoate (n-C14:0); Tyramine; L-tyrosine; uracil; Urea; Uridine; L-valine; Xanthine; aldehydo-D-xylose; Xylooligosaccharide, xylotetraose; Zinc.

Genes: KPNIH17_RS24910, WP_002901763.1, KPNIH17_RS07335, KPNIH17_RS22250, KPNIH17_RS08900, WP_004152654.1, KPNIH17_RS01165, KPNIH17_RS00960, WP_004152644.1, KPNIH17_RS10985, KPNIH17_RS23990, KPNIH17_RS07115, KPNIH17_RS08915, WP_004151531.1, KPNIH17_RS26290, KPNIH17_RS08320, WP_002917631.1, WP_004152207.1, KPNIH17_RS23800, WP_002889890.1, KPNIH17_RS05155, KPNIH17_RS09815, KPNIH17_RS08905, KPNIH17_RS26870, WP_002913012.1, KPNIH17_RS23955, KPNIH17_RS02620, KPNIH17_RS02530, KPNIH17_RS23805, KPNIH17_RS19005, KPNIH17_RS23295, KPNIH17_RS03405, KPNIH17_RS02565, KPNIH17_RS02610, KPNIH17_RS02590, KPNIH17_RS23015, KPNIH17_RS26330, KPNIH17_RS27260, KPNIH17_RS13630, KPNIH17_RS17260, KPNIH17_RS02695, KPNIH17_RS15945, KPNIH17_RS02635, KPNIH17_RS02600, KPNIH17_RS12600, KPNIH17_RS02510, KPNIH17_RS13640, KPNIH17_RS07040, KPNIH17_RS03410, KPNIH17_RS15985, KPNIH17_RS02625, KPNIH17_RS02615, KPNIH17_RS02560, KPNIH17_RS02555, KPNIH17_RS23190, KPNIH17_RS09230, KPNIH17_RS18010, KPNIH17_RS30910, KPNIH17_RS22170, KPNIH17_RS02585, KPNIH17_RS12265, WP_002919147.1, KPNIH17_RS02480, KPNIH17_RS02570, KPNIH17_RS12270, KPNIH17_RS13645, KPNIH17_RS09770, KPNIH17_RS17400, KPNIH17_RS02540, KPNIH17_RS23185, KPNIH17_RS17405, KPNIH17_RS13635, KPNIH17_RS05625, KPNIH17_RS10480, KPNIH17_RS02550, KPNIH17_RS20345, KPNIH17_RS10640, KPNIH17_RS22165, KPNIH17_RS08315, KPNIH17_RS02545, KPNIH17_RS05345, KPNIH17_RS02640, KPNIH17_RS02520, KPNIH17_RS12255, KPNIH17_RS20945, KPNIH17_RS02605, KPNIH17_RS19015, KPNIH17_RS23020, KPNIH17_RS05620, KPNIH17_RS03400, KPNIH17_RS20960, KPNIH17_RS08895, KPNIH17_RS02525, KPNIH17_RS07135, KPNIH17_RS22400, KPNIH17_RS02580, KPNIH17_RS02595, KPNIH17_RS06720, KPNIH17_RS05340, KPNIH17_RS11945, KPNIH17_RS24920, KPNIH17_RS02630, KPNIH17_RS13625, KPNIH17_RS02575, KPNIH17_RS03420, KPNIH17_RS30565, WP_004151535.1, KPNIH17_RS20955, KPNIH17_RS26510, KPNIH17_RS23275, WP_002918252.1, WP_004144518.1, KPNIH17_RS23795, KPNIH17_RS02515, KPNIH17_RS06485, KPNIH17_RS03415, KPNIH17_RS23870